Metabolic pathways - Mycolicibacterium poriferae (part 7 of 9)
KEGG pathway mpof01100
Organism: Mycolicibacterium poriferae (Prokaryotes > Bacteria > Actinomycetota > Mycolicibacterium)
Projected from a reference pathway through KEGG orthologs, so not all of it need apply to this organism.

Further reactions
- L-Phenylalanine <=> 2-Phenylacetamide. L-Phenylalanine + Oxygen <=> 2-Phenylacetamide + CO2 (R00698, EC 1.11.1.21). Catalysed by catalase-peroxidase: katG2 (MPOR_32830), katG1 (MPOR_34760).
- 4-Hydroxyphenylacetaldehyde <=> 4-Hydroxyphenylacetate. 4-Hydroxyphenylacetaldehyde + NAD+ + H2O <=> 4-Hydroxyphenylacetate + NADH + H+ (R02695, EC 1.2.1.39). Catalysed by phenylacetaldehyde dehydrogenase: MPOR_29180.
- 4-Hydroxyphenylacetate <=> 3,4-Dihydroxyphenylacetate. 4-Hydroxyphenylacetate + Oxygen + NADH + H+ <=> 3,4-Dihydroxyphenylacetate + NAD+ + H2O (R02698, EC 1.14.14.9). Catalysed by flavin reductase (NADH): hpaC.
- Mandelonitrile <=> Prunasin. Prunasin + H2O <=> Mandelonitrile + D-Glucose (R02558, EC 3.2.1.21). Catalysed by beta-glucosidase: MPOR_08660.
- Prunasin <=> Amygdalin. Prunasin + D-Glucose <=> Amygdalin + H2O (R02985, EC 3.2.1.21). Catalysed by beta-glucosidase: MPOR_08660.
- Quercetin <=> Isoquercitrin. Isoquercitrin + H2O <=> Quercetin + beta-D-Glucose (R13065, EC 3.2.1.21). Catalysed by beta-glucosidase: MPOR_08660.
- 4-Coumaryl alcohol <=> p-Hydroxyphenyl lignin (R04007, EC 1.11.1.21). Catalysed by catalase-peroxidase: katG2, katG1.
- Coniferyl alcohol <=> Guaiacyl lignin (R02596, EC 1.11.1.21). Catalysed by catalase-peroxidase: katG2, katG1.
- Sinapyl alcohol <=> Syringyl lignin (R03919, EC 1.11.1.21). Catalysed by catalase-peroxidase: katG2, katG1.
- Itaconate <=> Itaconyl-CoA. ATP + Itaconate + CoA <=> ADP + Orthophosphate + Itaconyl-CoA (R02404, EC 6.2.1.5). Catalysed by succinyl-CoA synthetase alpha subunit: sucD; succinyl-CoA synthetase beta subunit: sucC.
- Itaconate <=> Itaconyl-CoA. Succinyl-CoA + Itaconate <=> Succinate + Itaconyl-CoA (R02407, EC 2.8.3.-). Catalysed by itaconate CoA-transferase: MPOR_43130.
- D-Fructose 6-phosphate <=> D-Fructose 1,6-bisphosphate. Diphosphate + D-Fructose 6-phosphate <=> Orthophosphate + D-Fructose 1,6-bisphosphate (R00764, EC 2.7.1.90). Catalysed by ATP-dependent phosphofructokinase / diphosphate-dependent phosphofructokinase: pfkA.
- GTP <=> GMP. GTP + H2O <=> GMP + Diphosphate (R00426, EC 3.6.1.9). Catalysed by nucleoside triphosphate diphosphatase: mazG.
- GTP <=> Guanosine 3'-diphosphate 5'-triphosphate. ATP + GTP <=> AMP + Guanosine 3'-diphosphate 5'-triphosphate (R00429, EC 2.7.6.5). Catalysed by GTP diphosphokinase / guanosine-3',5'-bis(diphosphate) 3'-diphosphatase: relA (MPOR_28920).
- Guanosine 3'-diphosphate 5'-triphosphate <=> Guanosine 3',5'-bis(diphosphate). Guanosine 3'-diphosphate 5'-triphosphate + H2O <=> Guanosine 3',5'-bis(diphosphate) + Orthophosphate (R03409, EC 3.6.1.11, 3.6.1.40). Catalysed by exopolyphosphatase / guanosine-5'-triphosphate,3'-diphosphate pyrophosphatase: MPOR_11780, MPOR_49100.
- Guanosine 3',5'-bis(diphosphate) <=> GDP. Guanosine 3',5'-bis(diphosphate) + H2O <=> GDP + Diphosphate (R00336, EC 3.1.7.2). Catalysed by GTP diphosphokinase / guanosine-3',5'-bis(diphosphate) 3'-diphosphatase: relA.
- GDP <=> GTP. GTP + Pyruvate <=> GDP + Phosphoenolpyruvate (R00430, EC 2.7.1.40). Catalysed by pyruvate kinase: MPOR_21660, pyk.
- GTP <=> 3',5'-Cyclic GMP. GTP <=> 3',5'-Cyclic GMP + Diphosphate (R00434, EC 4.6.1.1). Catalysed by adenylate cyclase: MPOR_00430, MPOR_04460, MPOR_09950, cya (MPOR_31560), MPOR_43670, MPOR_45180, MPOR_46820, MPOR_55630, MPOR_55740.
- Guanosine <=> Guanine. Guanosine + H2O <=> Guanine + D-Ribose (R01677, EC 3.2.2.1). Catalysed by purine nucleosidase: MPOR_17700.
- Guanine <=> GMP. GMP + Diphosphate <=> Guanine + 5-Phospho-alpha-D-ribose 1-diphosphate (R01229, EC 2.4.2.8). Catalysed by hypoxanthine phosphoribosyltransferase: hpt (MPOR_00280).
- Xanthosine <=> Xanthine. Xanthosine + H2O <=> Xanthine + D-Ribose (R02143, EC 3.2.2.1). Catalysed by purine nucleosidase: MPOR_17700.
- Xanthine <=> Xanthosine 5'-phosphate. Xanthosine 5'-phosphate + Diphosphate <=> Xanthine + 5-Phospho-alpha-D-ribose 1-diphosphate (R02142, EC 2.4.2.8). Catalysed by hypoxanthine phosphoribosyltransferase: hpt.
- Xanthosine 5'-phosphate <=> Xanthosine. Xanthosine 5'-phosphate + H2O <=> Xanthosine + Orthophosphate (R02719, EC 3.1.3.5). Catalysed by 5'-nucleotidase: MPOR_25260.
- Xanthosine <=> Xanthine. Xanthosine + Orthophosphate <=> Xanthine + alpha-D-Ribose 1-phosphate (R02297, EC 2.4.2.1). Catalysed by purine-nucleoside phosphorylase: punA.
- dGTP <=> dGMP. dGTP + H2O <=> dGMP + Diphosphate (R01855, EC 3.6.1.-). Catalysed by XTP/dITP diphosphohydrolase: rdgB (MPOR_43830); XTP/dITP diphosphohydrolase: rdgB (MPOR_43830), mazG.
- dGTP <=> Deoxyguanosine. dGTP + H2O <=> Deoxyguanosine + Triphosphate (R01856, EC 3.1.5.1). Catalysed by dGTPase: dgt (MPOR_40050).
- Deoxyguanosine <=> dGMP. dGMP + H2O <=> Deoxyguanosine + Orthophosphate (R01968, EC 3.1.3.5). Catalysed by 5'-nucleotidase: MPOR_25260.
- Deoxyguanosine <=> Guanine. Deoxyguanosine + Orthophosphate <=> Guanine + 2-Deoxy-D-ribose 1-phosphate (R01969, EC 2.4.2.1). Catalysed by purine-nucleoside phosphorylase: punA.
- Dihydrofolate <=> Folate. Dihydrofolate + NAD+ <=> Folate + NADH + H+ (R02235, EC 1.5.1.3). Catalysed by dihydrofolate reductase: folA.
- Folate <=> Tetrahydrofolate. Tetrahydrofolate + 2 NAD+ <=> Folate + 2 NADH + 2 H+ (R00937, EC 1.5.1.3). Catalysed by dihydrofolate reductase: folA.
- Folinic acid <=> 5,10-Methenyltetrahydrofolate. ATP + Folinic acid + H+ <=> ADP + Orthophosphate + 5,10-Methenyltetrahydrofolate (R02301, EC 6.3.3.2). Catalysed by 5-formyltetrahydrofolate cyclo-ligase: MPOR_49680.
- Tetrahydrofolate <=> 10-Formyltetrahydrofolate. L-Methionyl-tRNA + 10-Formyltetrahydrofolate <=> Tetrahydrofolate + N-Formylmethionyl-tRNA (R03940, EC 2.1.2.9). Catalysed by methionyl-tRNA formyltransferase: fmt (MPOR_30060).
- Tetrahydrofolate <=> 5,10-Methenyltetrahydrofolate. 5'-Phosphoribosylglycinamide + 5,10-Methenyltetrahydrofolate + H2O <=> 5'-Phosphoribosyl-N-formylglycinamide + Tetrahydrofolate (R04326, EC 2.1.2.2). Catalysed by phosphoribosylglycinamide formyltransferase 1: purN.
- Folate <=> Tetrahydrofolate. Tetrahydrofolate + 2 NADP+ <=> Folate + 2 NADPH + 2 H+ (R00940, EC 1.5.1.3). Catalysed by dihydrofolate reductase: folA.
- Dihydrofolate <=> Folate. Dihydrofolate + NADP+ <=> Folate + NADPH + H+ (R02236, EC 1.5.1.3). Catalysed by dihydrofolate reductase: folA.
- L-Methionine <=> Methanethiol. O-Acetyl-L-homoserine + Methanethiol <=> L-Methionine + Acetate (R00651, EC 2.5.1.49). Catalysed by O-acetylhomoserine (thiol)-lyase: MPOR_18050.
- Thiosulfate <=> Sulfite. Thiosulfate + Cyanide ion <=> Sulfite + Thiocyanate (R01931, EC 2.8.1.1). Catalysed by thiosulfate/3-mercaptopyruvate sulfurtransferase: sseA, MPOR_52140, MPOR_54160.
- Adenylyl sulfate <=> P1,P4-Bis(5'-adenosyl)tetraphosphate. Adenylyl sulfate + ATP <=> Sulfate + P1,P4-Bis(5'-adenosyl)tetraphosphate (R01618, EC 2.7.7.53). Catalysed by ATP adenylyltransferase: MPOR_28630.
- AMP <=> Adenosine. ATP + Adenosine <=> ADP + AMP (R00185, EC 2.7.1.20). Catalysed by adenosine kinase: MPOR_38720.
- Adenosine <=> Adenine. Adenosine + H2O <=> Adenine + D-Ribose (R01245, EC 3.2.2.1). Catalysed by purine nucleosidase: MPOR_17700.
- Adenosine <=> Adenine. Adenosine + Orthophosphate <=> Adenine + alpha-D-Ribose 1-phosphate (R01561, EC 2.4.2.1). Catalysed by purine-nucleoside phosphorylase: punA; purine-nucleoside/S-methyl-5'-thioadenosine phosphorylase / adenosine deaminase: MPOR_38260.
- AMP <=> Adenine. AMP + Diphosphate <=> Adenine + 5-Phospho-alpha-D-ribose 1-diphosphate (R00190, EC 2.4.2.7). Catalysed by adenine phosphoribosyltransferase: apt (MPOR_28910).
- P1,P4-Bis(5'-adenosyl)tetraphosphate <=> ADP. ADP + ATP <=> Orthophosphate + P1,P4-Bis(5'-adenosyl)tetraphosphate (R00126, EC 2.7.7.53). Catalysed by ATP adenylyltransferase: MPOR_28630.
- ATP <=> AMP. ATP + H2O <=> AMP + Diphosphate (R00087, EC 3.6.1.9). Catalysed by nucleoside triphosphate diphosphatase: mazG.
- ATP <=> 3',5'-Cyclic AMP. ATP <=> 3',5'-Cyclic AMP + Diphosphate (R00089, EC 4.6.1.1). Catalysed by adenylate cyclase: MPOR_00430, MPOR_04460, MPOR_09950, cya, MPOR_43670, MPOR_45180, MPOR_46820, MPOR_55630, MPOR_55740.
- dATP <=> dADP. dATP + Pyruvate <=> dADP + Phosphoenolpyruvate (R01138, EC 2.7.1.40). Catalysed by pyruvate kinase: MPOR_21660, pyk.
- dADP <=> dAMP. ATP + dAMP <=> ADP + dADP (R01547, EC 2.7.4.3). Catalysed by adenylate kinase: adk.
- dAMP <=> Deoxyadenosine. dAMP + H2O <=> Deoxyadenosine + Orthophosphate (R02088, EC 3.1.3.5). Catalysed by 5'-nucleotidase: MPOR_25260.
- Deoxyadenosine <=> Deoxyinosine. Deoxyadenosine + H2O <=> Deoxyinosine + Ammonia (R02556, EC 3.5.4.4). Catalysed by adenosine deaminase: add.
- Deoxyadenosine <=> Adenine. Deoxyadenosine + Orthophosphate <=> Adenine + 2-Deoxy-D-ribose 1-phosphate (R02557, EC 2.4.2.1). Catalysed by purine-nucleoside phosphorylase: punA.
- Methanesulfonic acid <=> Sulfite. Methanesulfonic acid + Reduced FMN + Oxygen <=> FMN + Sulfite + H2O + Formaldehyde (R10206, EC 1.14.14.34, 1.14.14.5). Catalysed by FMN reductase: MPOR_43420.
- Cob(I)yrinate a,c diamide <=> Adenosyl cobyrinate a,c diamide. Cob(I)yrinate a,c diamide + ATP <=> Adenosyl cobyrinate a,c diamide + Triphosphate (R05220, EC 2.5.1.17). Catalysed by cob(I)alamin adenosyltransferase: MPOR_44190; cob(I)alamin adenosyltransferase: cobO.
- 1-(5'-Phosphoribosyl)-5-amino-4-imidazolecarboxamide <=> 5-Amino-4-imidazolecarboxyamide. 1-(5'-Phosphoribosyl)-5-amino-4-imidazolecarboxamide + Diphosphate <=> 5-Amino-4-imidazolecarboxyamide + 5-Phospho-alpha-D-ribose 1-diphosphate (R04378, EC 2.4.2.7). Catalysed by adenine phosphoribosyltransferase: apt.
- Inosine <=> Hypoxanthine. Inosine + H2O <=> Hypoxanthine + D-Ribose (R01770, EC 3.2.2.1). Catalysed by purine nucleosidase: MPOR_17700.
- Hypoxanthine <=> Deoxyinosine. Deoxyinosine + Orthophosphate <=> Hypoxanthine + 2-Deoxy-D-ribose 1-phosphate (R02748, EC 2.4.2.1). Catalysed by purine-nucleoside phosphorylase: punA.
- IMP <=> Hypoxanthine. IMP + Diphosphate <=> Hypoxanthine + 5-Phospho-alpha-D-ribose 1-diphosphate (R01132, EC 2.4.2.8). Catalysed by hypoxanthine phosphoribosyltransferase: hpt.
- IMP <=> GMP. IMP + Ammonia + NADP+ <=> GMP + NADPH + H+ (R01134, EC 1.7.1.7). Catalysed by GMP reductase: MPOR_33710.
- Dimethylallyl diphosphate <=> tRNA containing 6-isopentenyladenosine. Dimethylallyl diphosphate + tRNA adenine <=> Diphosphate + tRNA containing 6-isopentenyladenosine (R01122, EC 2.5.1.75). Catalysed by tRNA dimethylallyltransferase: miaA (MPOR_27370).
- 3-Methyl-2-oxobutanoic acid <=> L-Valine. L-Valine + Pyruvate <=> 3-Methyl-2-oxobutanoic acid + L-Alanine (R01215, EC 2.6.1.66). Catalysed by alanine-synthesizing transaminase: MPOR_09510.
- 3-Methyl-2-oxobutanoic acid <=> [Dihydrolipoyllysine-residue (2-methylpropanoyl)transferase] S-(2-methylpropanoyl)dihydrolipoyllysine. 3-Methyl-2-oxobutanoic acid + Enzyme N6-(lipoyl)lysine <=> [Dihydrolipoyllysine-residue (2-methylpropanoyl)transferase] S-(2-methylpropanoyl)dihydrolipoyllysine + CO2 (R01701, EC 1.2.4.4). Catalysed by 2-oxoisovalerate dehydrogenase E1 component: MPOR_27910.
- 2-Oxobutanoate <=> 2-(alpha-Hydroxypropyl)thiamine diphosphate. 2-Oxobutanoate + Thiamin diphosphate <=> 2-(alpha-Hydroxypropyl)thiamine diphosphate + CO2 (R10996, EC 1.2.4.4). Catalysed by 2-oxoisovalerate dehydrogenase E1 component: MPOR_27910.
- 2-(alpha-Hydroxypropyl)thiamine diphosphate <=> Enzyme N6-(S-propyldihydrolipoyl)lysine. 2-(alpha-Hydroxypropyl)thiamine diphosphate + Enzyme N6-(lipoyl)lysine <=> Enzyme N6-(S-propyldihydrolipoyl)lysine + Thiamin diphosphate (R10997, EC 1.2.4.4). Catalysed by 2-oxoisovalerate dehydrogenase E1 component: MPOR_27910.
- (S)-3-Methyl-2-oxopentanoic acid <=> [Dihydrolipoyllysine-residue (2-methylpropanoyl)transferase] S-(2-methylbutanoyl)dihydrolipoyllysine. (S)-3-Methyl-2-oxopentanoic acid + Enzyme N6-(lipoyl)lysine <=> [Dihydrolipoyllysine-residue (2-methylpropanoyl)transferase] S-(2-methylbutanoyl)dihydrolipoyllysine + CO2 (R04225, EC 1.2.4.4). Catalysed by 2-oxoisovalerate dehydrogenase E1 component: MPOR_27910.
- alpha-D-Glucose <=> D-Fructose (R00878, EC 5.3.1.5). Catalysed by xylose isomerase: xylA (MPOR_53890).
- D-Fructose <=> D-Fructose 6-phosphate. ATP + D-Fructose <=> ADP + D-Fructose 6-phosphate (R00760, EC 2.7.1.4). Catalysed by fructokinase: MPOR_50340.
- D-Fructose 1-phosphate <=> Glycerone phosphate. D-Fructose 1-phosphate <=> Glycerone phosphate + D-Glyceraldehyde (R02568, EC 4.1.2.13). Catalysed by fructose-bisphosphate aldolase, class I: MPOR_31850; fructose-bisphosphate aldolase, class II: fbaA, MPOR_19120.
- D-Fructose 1-phosphate <=> D-Fructose 1,6-bisphosphate. ATP + D-Fructose 1-phosphate <=> ADP + D-Fructose 1,6-bisphosphate (R13203, EC 2.7.1.56). Catalysed by 1-phosphofructokinase: MPOR_06600.
- D-Fructose <=> D-Fructose 1-phosphate. Protein N(pi)-phospho-L-histidine + D-Fructose <=> Protein histidine + D-Fructose 1-phosphate (R03232, EC 2.7.1.202). Catalysed by fructose PTS system EIIBC or EIIC component: MPOR_06590.
- alpha-D-Glucose <=> beta-D-Glucose (R01602, EC 5.1.3.3). Catalysed by aldose 1-epimerase: MPOR_09790.
- beta-D-Glucose <=> beta-D-Glucose 6-phosphate. ATP + beta-D-Glucose <=> ADP + beta-D-Glucose 6-phosphate (R01600, EC 2.7.1.2). Catalysed by glucokinase: MPOR_15270.
- beta-D-Glucose <=> beta-D-Glucose 6-phosphate. Polyphosphate + beta-D-Glucose <=> Polyphosphate + beta-D-Glucose 6-phosphate (R02187, EC 2.7.1.63). Catalysed by polyphosphate glucokinase: MPOR_27610.
- CTP <=> CMP. CTP + H2O <=> CMP + Diphosphate (R00515, EC 3.6.1.9, 3.6.1.-). Catalysed by nucleoside triphosphate diphosphatase: mazG; nucleoside triphosphate pyrophosphatase: MPOR_22540.
- CMP <=> Cytidine. CMP + H2O <=> Cytidine + Orthophosphate (R00511, EC 3.1.3.5). Catalysed by 5'-nucleotidase: MPOR_25260.
- Cytidine <=> Uridine. Cytidine + H2O <=> Uridine + Ammonia (R01878, EC 3.5.4.5). Catalysed by cytidine deaminase: MPOR_18380.
- Uracil <=> Cytosine. Cytosine + H2O <=> Uracil + Ammonia (R00974, EC 3.5.4.1). Catalysed by cytosine/creatinine deaminase: MPOR_41890.
- CDP <=> CMP. ATP + CMP <=> ADP + CDP (R00512, EC 2.7.4.25). Catalysed by CMP/dCMP kinase: cmk (MPOR_32340).
- dCTP <=> dUTP. dCTP + H2O <=> dUTP + Ammonia (R02325, EC 3.5.4.13). Catalysed by dCTP deaminase: dcd (MPOR_09390).
- dUDP <=> dUMP. ATP + dUMP <=> ADP + dUDP (R02098, EC 2.7.4.9). Catalysed by dTMP kinase: tmk.
- Cadaverine <=> 5-Aminopentanal. Cadaverine + H2O + Oxygen <=> 5-Aminopentanal + Ammonia + Hydrogen peroxide (R06740, EC 1.4.3.21). Catalysed by primary-amine oxidase: MPOR_25470, MPOR_39180.
- L-Serine <=> Dehydroalanine. L-Serine <=> Dehydroalanine + H2O (R00590, EC 4.3.1.17). Catalysed by L-serine dehydratase: sdaA.
- L-Serine <=> L-Cysteine. L-Serine + Hydrogen sulfide <=> L-Cysteine + H2O (R00891, EC 4.2.1.22). Catalysed by cystathionine beta-synthase: MPOR_47390.
- L-Serine <=> 5,10-Methylenetetrahydromethanopterin. L-Serine + 5,6,7,8-Tetrahydromethanopterin <=> 5,10-Methylenetetrahydromethanopterin + Glycine + H2O (R09099, EC 2.1.2.1). Catalysed by glycine hydroxymethyltransferase: glyA.
- Chitobiose <=> N-Acetyl-D-glucosamine. Chitobiose + H2O <=> 2 N-Acetyl-D-glucosamine (R00022, EC 3.2.1.52). Catalysed by beta-N-acetylhexosaminidase: MPOR_07990.
- Uroporphyrinogen I <=> Coproporphyrinogen I. Uroporphyrinogen I <=> Coproporphyrinogen I + 4 CO2 (R04972, EC 4.1.1.37). Catalysed by uroporphyrinogen decarboxylase: hemE.
- Protoporphyrin <=> Magnesium protoporphyrin. ATP + Protoporphyrin + Magnesium cation + H2O <=> ADP + Orthophosphate + Magnesium protoporphyrin + 2 H+ (R03877, EC 6.6.1.1). Catalysed by magnesium chelatase subunit D: MPOR_26270; magnesium chelatase subunit I: MPOR_49910.
- Heme <=> Heme O. Heme + H2O + trans,trans-Farnesyl diphosphate <=> Heme O + Diphosphate (R07411, EC 2.5.1.141). Catalysed by heme o synthase: ctaB (MPOR_30350).
- Heme O <=> Heme A. Heme O + H2O + 2 Acceptor <=> Heme A + 2 Reduced acceptor (R07412, EC 1.17.99.9). Catalysed by heme a synthase: MPOR_30380.
- Hydroxyproline <=> L-1-Pyrroline-3-hydroxy-5-carboxylate. Hydroxyproline + NAD+ <=> L-1-Pyrroline-3-hydroxy-5-carboxylate + NADH + H+ (R03291, EC 1.5.1.2). Catalysed by pyrroline-5-carboxylate reductase: proC.
- Hydroxyproline <=> L-1-Pyrroline-3-hydroxy-5-carboxylate. Hydroxyproline + NADP+ <=> L-1-Pyrroline-3-hydroxy-5-carboxylate + NADPH + H+ (R03293, EC 1.5.1.2). Catalysed by pyrroline-5-carboxylate reductase: proC.
- alpha-D-Ribose 1-phosphate <=> D-Ribose 5-phosphate (R01057, EC 5.4.2.2). Catalysed by phosphoglucomutase: pgm.
- UMP <=> UTP. UTP + H2O <=> UMP + Diphosphate (R00662, EC 3.6.1.9, 3.6.1.-). Catalysed by nucleoside triphosphate diphosphatase: mazG; nucleoside triphosphate pyrophosphatase: MPOR_22540.
- UMP <=> Uridine. UMP + H2O <=> Uridine + Orthophosphate (R00963, EC 3.1.3.5). Catalysed by 5'-nucleotidase: MPOR_25260.
- UMP <=> Uracil. UMP + Diphosphate <=> Uracil + 5-Phospho-alpha-D-ribose 1-diphosphate (R00966, EC 2.4.2.9). Catalysed by uracil phosphoribosyltransferase: upp_1 (MPOR_18450), upp_2 (MPOR_34820); pyrimidine operon attenuation protein / uracil phosphoribosyltransferase: pyrR (MPOR_29760).
- Thiamin diphosphate <=> Thiamin monophosphate. Thiamin diphosphate + H2O <=> Thiamin monophosphate + Orthophosphate (R00615, EC 3.6.1.-). Catalysed by ribosome biogenesis GTPase / thiamine phosphate phosphatase: MPOR_20590.
- Thiamin diphosphate <=> Thiamin triphosphate. Thiamin diphosphate + ADP <=> Thiamin triphosphate + AMP (R11319, EC 2.7.4.3). Catalysed by adenylate kinase: adk.
- Inositol 1-phosphate <=> myo-Inositol. Inositol 1-phosphate + H2O <=> myo-Inositol + Orthophosphate (R01185, EC 3.1.3.25). Catalysed by myo-inositol-1(or 4)-monophosphatase: MPOR_27620, impA.
- 1-Phosphatidyl-D-myo-inositol <=> Phosphatidyl-myo-inositol monomannoside. GDP-D-mannose + 1-Phosphatidyl-D-myo-inositol <=> GDP + Phosphatidyl-myo-inositol monomannoside (R12038, EC 2.4.1.345). Catalysed by phosphatidyl-myo-inositol alpha-mannosyltransferase: pimA (MPOR_28660).
- Phosphatidyl-myo-inositol monomannoside <=> Triacylated phosphatidyl-myo-inositol monomannoside. Acyl-CoA + Phosphatidyl-myo-inositol monomannoside <=> CoA + Triacylated phosphatidyl-myo-inositol monomannoside (R12039, EC 2.3.1.265). Catalysed by phosphatidylinositol dimannoside acyltransferase: MPOR_28650.
- Triacylated phosphatidyl-myo-inositol monomannoside <=> Triacylated phosphatidyl-myo-inositol dimannoside. GDP-D-mannose + Triacylated phosphatidyl-myo-inositol monomannoside <=> GDP + Triacylated phosphatidyl-myo-inositol dimannoside (R12041, EC 2.4.1.346). Catalysed by phosphatidyl-myo-inositol dimannoside synthase: MPOR_19710, pimB (MPOR_38570).
- Triacylated phosphatidyl-myo-inositol dimannoside <=> Triacylated phosphatidyl-myo-inositol trimannoside. GDP-D-mannose + Triacylated phosphatidyl-myo-inositol dimannoside <=> GDP + Triacylated phosphatidyl-myo-inositol trimannoside (R11994, EC 2.4.1.-). Catalysed by alpha-1,6-mannosyltransferase: MPOR_34290.
- Phosphatidyl-myo-inositol monomannoside <=> Phosphatidyl-myo-inositol dimannoside. GDP-D-mannose + Phosphatidyl-myo-inositol monomannoside <=> GDP + Phosphatidyl-myo-inositol dimannoside (R12040, EC 2.4.1.346). Catalysed by phosphatidyl-myo-inositol dimannoside synthase: MPOR_19710, pimB.
- Phosphatidyl-myo-inositol dimannoside <=> Triacylated phosphatidyl-myo-inositol dimannoside. Acyl-CoA + Phosphatidyl-myo-inositol dimannoside <=> CoA + Triacylated phosphatidyl-myo-inositol dimannoside (R12042, EC 2.3.1.265). Catalysed by phosphatidylinositol dimannoside acyltransferase: MPOR_28650.
- Menaquinone <=> Menaquinol. Menaquinone + H+ + NADH <=> Menaquinol + NAD+ (R02964, EC 1.6.5.2). Catalysed by NAD(P)H dehydrogenase (quinone): MPOR_04300; NAD(P)H dehydrogenase (quinone): wrbA (MPOR_24600), MPOR_36490.
- 2-Polyprenyl-6-methoxy-1,4-benzoquinone <=> 2-Polyprenyl-3-methyl-6-methoxy-1,4-benzoquinone. 2-Polyprenyl-6-methoxy-1,4-benzoquinone + S-Adenosyl-L-methionine <=> 2-Polyprenyl-3-methyl-6-methoxy-1,4-benzoquinone + S-Adenosyl-L-homocysteine (R08774). Catalysed by demethylmenaquinone methyltransferase / 2-methoxy-6-polyprenyl-1,4-benzoquinol methylase: menG.
- Links Ubiquinol and Ubiquinone. 2 Ubiquinol + Oxygen + 4 H+ <=> 2 Ubiquinone + 2 H2O + 4 H+ (R11325, EC 7.1.1.7). Catalysed by cytochrome bd ubiquinol oxidase subunit I: MPOR_31470; cytochrome bd ubiquinol oxidase subunit II: cydB (MPOR_31460).
- meso-2,6-Diaminoheptanedioate <=> UDP-N-acetylmuramoyl-L-alanyl-gamma-D-glutamyl-meso-2,6-diaminopimelate. ATP + UDP-N-acetylmuramoyl-L-alanyl-D-glutamate + meso-2,6-Diaminoheptanedioate <=> ADP + Orthophosphate + UDP-N-acetylmuramoyl-L-alanyl-gamma-D-glutamyl-meso-2,6-diaminopimelate (R02788, EC 6.3.2.13). Catalysed by UDP-N-acetylmuramoyl-L-alanyl-D-glutamate--2,6-diaminopimelate ligase: murE (MPOR_38350).
- UDP-N-acetylmuramoyl-L-alanyl-gamma-D-glutamyl-meso-2,6-diaminopimelate <=> UDP-N-acetylmuramoyl-L-alanyl-D-glutamyl-6-carboxy-L-lysyl-D-alanyl-D-alanine. ATP + UDP-N-acetylmuramoyl-L-alanyl-gamma-D-glutamyl-meso-2,6-diaminopimelate + D-Alanyl-D-alanine <=> ADP + Orthophosphate + UDP-N-acetylmuramoyl-L-alanyl-D-glutamyl-6-carboxy-L-lysyl-D-alanyl-D-alanine (R04617, EC 6.3.2.10). Catalysed by UDP-N-acetylmuramoyl-tripeptide--D-alanyl-D-alanine ligase: murF (MPOR_38340).
- UDP-N-acetylmuramoyl-L-alanyl-D-glutamyl-6-carboxy-L-lysyl-D-alanyl-D-alanine <=> Undecaprenyl-diphospho-N-acetylmuramoyl-L-alanyl-D-glutamyl-meso-2,6-diaminopimeloyl-D-alanyl-D-alanine. UDP-N-acetylmuramoyl-L-alanyl-D-glutamyl-6-carboxy-L-lysyl-D-alanyl-D-alanine + di-trans,poly-cis-Undecaprenyl phosphate <=> UMP + Undecaprenyl-diphospho-N-acetylmuramoyl-L-alanyl-D-glutamyl-meso-2,6-diaminopimeloyl-D-alanyl-D-alanine (R05630, EC 2.7.8.13). Catalysed by phospho-N-acetylmuramoyl-pentapeptide-transferase: mraY (MPOR_38330).
- Undecaprenyl-diphospho-N-acetylmuramoyl-L-alanyl-D-glutamyl-meso-2,6-diaminopimeloyl-D-alanyl-D-alanine <=> Undecaprenyl-diphospho-N-acetylmuramoyl-(N-acetylglucosamine)-L-alanyl-D-glutamyl-meso-2,6-diaminopimeloyl-D-alanyl-D-alanine. Undecaprenyl-diphospho-N-acetylmuramoyl-L-alanyl-D-glutamyl-meso-2,6-diaminopimeloyl-D-alanyl-D-alanine + UDP-N-acetyl-alpha-D-glucosamine <=> Undecaprenyl-diphospho-N-acetylmuramoyl-(N-acetylglucosamine)-L-alanyl-D-glutamyl-meso-2,6-diaminopimeloyl-D-alanyl-D-alanine + UDP (R05032, EC 2.4.1.227). Catalysed by UDP-N-acetylglucosamine--N-acetylmuramyl-(pentapeptide) pyrophosphoryl-undecaprenol N-acetylglucosamine transferase: murG (MPOR_38300).
- UDP-glucose <=> D-Glucose 1-phosphate. UDP-glucose + H2O <=> UMP + D-Glucose 1-phosphate (R00287, EC 3.6.1.9). Catalysed by nucleoside triphosphate diphosphatase: mazG.
- Sucrose <=> D-Glucose + D-Fructose. Sucrose + H2O <=> D-Fructose + D-Glucose (R00801, EC 3.2.1.20). Catalysed by alpha-glucosidase: malZ (MPOR_28520).
- alpha,alpha-Trehalose <=> D-Glucose. alpha,alpha-Trehalose + H2O <=> 2 D-Glucose (R00010, EC 3.2.1.28). Catalysed by alpha,alpha-trehalase: MPOR_21750; alpha,alpha-trehalase: MPOR_40580.
- UDP-glucose <=> alpha,alpha'-Trehalose 6-phosphate. UDP-glucose + alpha-D-Glucose 6-phosphate <=> UDP + alpha,alpha'-Trehalose 6-phosphate (R02737, EC 2.4.1.15). Catalysed by trehalose 6-phosphate synthase: otsA (MPOR_52930).
- alpha,alpha'-Trehalose 6-phosphate <=> alpha,alpha-Trehalose. alpha,alpha'-Trehalose 6-phosphate + H2O <=> alpha,alpha-Trehalose + Orthophosphate (R02778, EC 3.1.3.12). Catalysed by trehalose 6-phosphate phosphatase: otsB (MPOR_54060).
- Cellobiose <=> D-Glucose. Cellobiose + H2O <=> 2 D-Glucose (R00306, EC 3.2.1.21). Catalysed by beta-glucosidase: MPOR_08660.
- Cellulose <=> Cellodextrin. Cellulose + H2O <=> Cellulose + Cellodextrin (R11307, EC 3.2.1.4). Catalysed by endoglucanase: MPOR_04370, MPOR_19760.
- Cellodextrin <=> Cellobiose. Cellodextrin + (n-2) H2O <=> (n-2) D-Glucose + Cellobiose (R02887, EC 3.2.1.21). Catalysed by beta-glucosidase: MPOR_08660.
- Cellodextrin <=> Cellobiose (R11308, EC 3.2.1.4). Catalysed by endoglucanase: MPOR_04370, MPOR_19760.
- beta-D-Glucoside <=> D-Glucose. beta-D-Glucoside + H2O <=> D-Glucose + ROH (R03527, EC 3.2.1.21). Catalysed by beta-glucosidase: MPOR_08660.
- D-Glucuronolactone <=> D-Glucarate. D-Glucuronolactone + NAD+ + 2 H2O <=> D-Glucarate + NADH + H+ (R02957, EC 1.2.1.3). Catalysed by aldehyde dehydrogenase (NAD+): MPOR_06770, MPOR_07870, MPOR_23360, MPOR_25550, MPOR_42740, MPOR_50710, MPOR_52620.
- D-Glucarate <=> 5-Dehydro-4-deoxy-D-glucarate. D-Glucarate <=> 5-Dehydro-4-deoxy-D-glucarate + H2O (R02752, EC 4.2.1.40). Catalysed by glucarate dehydratase: MPOR_13170, MPOR_13290.
- 5-Dehydro-4-deoxy-D-glucarate <=> 2,5-Dioxopentanoate. 5-Dehydro-4-deoxy-D-glucarate <=> 2,5-Dioxopentanoate + H2O + CO2 (R02279, EC 4.2.1.41). Catalysed by 5-dehydro-4-deoxyglucarate dehydratase: MPOR_13300.
- 2,5-Dioxopentanoate <=> 2-Oxoglutarate. 2,5-Dioxopentanoate + NAD+ + H2O <=> 2-Oxoglutarate + NADH + H+ (R11768, EC 1.2.1.-). Catalysed by alpha-ketoglutaric semialdehyde dehydrogenase: MPOR_16170.
- D-Glucarate <=> 2-Dehydro-3-deoxy-D-glucarate. D-Glucarate <=> 2-Dehydro-3-deoxy-D-glucarate + H2O (R08056, EC 4.2.1.40). Catalysed by glucarate dehydratase: MPOR_13170, MPOR_13290.
- O-Succinyl-L-homoserine <=> 2-Oxobutanoate. O-Succinyl-L-homoserine + H2O <=> 2-Oxobutanoate + Succinate + Ammonia (R00999, EC 2.5.1.48). Catalysed by cystathionine gamma-synthase: MPOR_47350.
- O-Succinyl-L-homoserine <=> L-Homocysteine. O-Succinyl-L-homoserine + Hydrogen sulfide <=> L-Homocysteine + Succinate (R01288, EC 2.5.1.48, 2.5.1.-). Catalysed by cystathionine gamma-synthase: MPOR_47350; O-succinylhomoserine sulfhydrylase: metZ (MPOR_10250).
- Indole-3-acetaldehyde <=> Indole-3-acetate. Indole-3-acetaldehyde + NAD+ + H2O <=> Indole-3-acetate + NADH + H+ (R02678, EC 1.2.1.3). Catalysed by aldehyde dehydrogenase (NAD+): MPOR_06770, MPOR_07870, MPOR_23360, MPOR_25550, MPOR_42740, MPOR_50710, MPOR_52620.
- (Indol-3-yl)acetamide <=> Indole-3-acetate. (Indol-3-yl)acetamide + H2O <=> Indole-3-acetate + Ammonia (R03096, EC 3.5.1.4). Catalysed by amidase: MPOR_25420, MPOR_34630, amiA2, MPOR_42430.
- (Indol-3-yl)acetamide <=> 3-Indoleacetonitrile. (Indol-3-yl)acetamide <=> 3-Indoleacetonitrile + H2O (R04020, EC 4.2.1.84). Catalysed by nitrile hydratase subunit alpha: nthA (MPOR_21360); nitrile hydratase subunit beta: MPOR_21350.
- 3-Indoleacetonitrile <=> Indole-3-acetate. 3-Indoleacetonitrile + 2 H2O <=> Indole-3-acetate + Ammonia (R03093, EC 3.5.5.1). Catalysed by nitrilase: MPOR_51210.
- 3,4-Dihydroxyphenylacetaldehyde <=> 3,4-Dihydroxyphenylacetate. 3,4-Dihydroxyphenylacetaldehyde + NAD+ + H2O <=> 3,4-Dihydroxyphenylacetate + NADH + H+ (R03300, EC 1.2.1.39). Catalysed by phenylacetaldehyde dehydrogenase: MPOR_29180.
- 3-Hydroxyanthranilate <=> Cinnavalininate. 2 3-Hydroxyanthranilate + 4 Oxygen <=> Cinnavalininate + 2 Superoxide + 2 Hydrogen peroxide + 2 H+ (R02670, EC 1.11.1.21, 1.11.1.6). Catalysed by catalase: MPOR_01250, MPOR_46610; catalase-peroxidase: katG2, katG1.
- Nicotinate D-ribonucleotide <=> Nicotinate. Nicotinate D-ribonucleotide + Diphosphate + ADP + Orthophosphate <=> Nicotinate + 5-Phospho-alpha-D-ribose 1-diphosphate + ATP + H2O + H+ (R01724, EC 6.3.4.21). Catalysed by nicotinate phosphoribosyltransferase: pncB (MPOR_43940).
- Nicotinate <=> Nicotinamide. Nicotinamide + H2O <=> Nicotinate + Ammonia (R01268, EC 3.5.1.19). Catalysed by nicotinamidase/pyrazinamidase: MPOR_03290.
- Nicotinate D-ribonucleotide <=> Deamino-NAD+. Deamino-NAD+ + H2O <=> AMP + Nicotinate D-ribonucleotide (R03004, EC 3.6.1.22, 3.6.1.9). Catalysed by NAD+ diphosphatase: nudC (MPOR_20960); nucleoside triphosphate diphosphatase: mazG.
- Nicotinate D-ribonucleotide <=> Nicotinate D-ribonucleoside. Nicotinate D-ribonucleotide + H2O <=> Nicotinate D-ribonucleoside + Orthophosphate (R03346, EC 3.1.3.5). Catalysed by 5'-nucleotidase: MPOR_25260.
- Nicotinate D-ribonucleoside <=> Nicotinate. Nicotinate D-ribonucleoside + Orthophosphate <=> Nicotinate + alpha-D-Ribose 1-phosphate + H+ (R02295, EC 2.4.2.1). Catalysed by purine-nucleoside phosphorylase: punA.
- NAD+ <=> NADP+. ATP + NAD+ <=> ADP + NADP+ (R00104, EC 2.7.1.23). Catalysed by NAD+ kinase: ppnK (MPOR_32220).
- NAD+ <=> NADP+. NADPH + NAD+ <=> NADP+ + NADH (R00112, EC 1.6.1.1). Catalysed by NAD(P) transhydrogenase: sthA (MPOR_27490).
- NAD+ <=> Nicotinamide. NAD+ + Histone N6-acetyl-L-lysine + H2O <=> Nicotinamide + Histone-L-lysine + O-Acetyl-ADP-ribose + H+ (R10633, EC 2.3.1.286). Catalysed by NAD-dependent protein deacetylase/lipoamidase: sir2 (MPOR_46350).
- NAD+ <=> Nicotinamide. NAD+ + Protein N6-acetyl-L-lysine + H2O <=> Nicotinamide + Protein lysine + O-Acetyl-ADP-ribose + H+ (R10634, EC 2.3.1.286). Catalysed by NAD-dependent protein deacetylase/lipoamidase: sir2.
- NAD+ <=> NADP+. NADPH + NAD+ + H+ <=> NADP+ + NADH + H+ (R13176, EC 7.1.1.1). Catalysed by proton-translocating NAD(P)+ transhydrogenase subunit alpha: MPOR_06930, MPOR_06940; proton-translocating NAD(P)+ transhydrogenase subunit beta: pntB (MPOR_06950).
- dGDP <=> dGTP. dGTP + Pyruvate <=> dGDP + Phosphoenolpyruvate (R01858, EC 2.7.1.40). Catalysed by pyruvate kinase: MPOR_21660, pyk.
- dGDP <=> dGMP. ATP + dGMP <=> ADP + dGDP (R02090, EC 2.7.4.8). Catalysed by guanylate kinase: gmk.
- dCDP <=> dCMP. ATP + dCMP <=> ADP + dCDP (R01665, EC 2.7.4.25). Catalysed by CMP/dCMP kinase: cmk.
